# Starch and sucrose metabolism - Escherichia coli O6:K2:H1 CFT073 (UPEC)
KEGG pathway ecc00500
Organism: Escherichia coli O6:K2:H1 CFT073 (UPEC) (Prokaryotes > Bacteria > Enterobacteria > Escherichia)
Derived from the reference map by orthology, which does not show that the pathway is active here.
Class: Metabolism > Carbohydrate metabolism

## Glycogen biosynthesis, glucose-1P => glycogen/starch (module M00854, complete in this genome)
Step 1: D-Glucose 1-phosphate => UDP-glucose. UTP + D-Glucose 1-phosphate <=> Diphosphate + UDP-glucose (R00289, EC 2.7.7.9). Catalysed by UTP--glucose-1-phosphate uridylyltransferase: galU (c1700), galF (c2567).
Step 2: UDP-glucose => Amylose. Reaction R00292. No gene is listed for this step.
Step 3: From the substrate of step 1: D-Glucose 1-phosphate => ADP-glucose. ATP + D-Glucose 1-phosphate <=> Diphosphate + ADP-glucose (R00948, EC 2.7.7.27). Catalysed by glucose-1-phosphate adenylyltransferase: glgC (c4217).
Step 4: ADP-glucose => Amylose. ADP-glucose + Amylose <=> ADP + Amylose (R02421, EC 2.4.1.21). Catalysed by starch synthase: glgA (c4216).
Step 5: Amylose <=> Starch (R02110, EC 2.4.1.18). Catalysed by 1,4-alpha-glucan branching enzyme: glgB (c4219).

## Glycogen degradation, glycogen => glucose-6P (module M00855, complete in this genome)
Step 1: Starch => D-Glucose 1-phosphate. Starch + Orthophosphate <=> Amylose + D-Glucose 1-phosphate (R02111, EC 2.4.1.1). Catalysed by glycogen phosphorylase: malP (c4194), glgP (c4215); 4-alpha-glucanotransferase: malQ (c4193); glycogen debranching enzyme: glgX (c4218).
Step 2: D-Glucose 1-phosphate <=> D-Glucose 6-phosphate (R08639, EC 5.4.2.2). Catalysed by phosphoglucomutase: pgm (c0775).

## Further reactions
  D-Glucose => D-Glucose 6-phosphate. ATP + D-Glucose <=> ADP + D-Glucose 6-phosphate (R00299, EC 2.7.1.2). Catalysed by glucokinase: glk (c2927).
  alpha,alpha-Trehalose => D-Glucose. alpha,alpha-Trehalose + H2O <=> 2 D-Glucose (R00010, EC 3.2.1.28). Catalysed by alpha,alpha-trehalase: treA (c1654), treF (c4330).
  beta-D-Glucose 1-phosphate <=> D-Glucose 6-phosphate (R11310, EC 5.4.2.6). Catalysed by beta-phosphoglucomutase: ycjU (c1789).
  D-Glucose 6-phosphate <=> D-Fructose 6-phosphate (R00771, EC 5.3.1.9). Catalysed by glucose-6-phosphate isomerase: pgi (c4991).
  UDP-glucose + D-Glucose 6-phosphate => alpha,alpha'-Trehalose 6-phosphate. UDP-glucose + alpha-D-Glucose 6-phosphate <=> UDP + alpha,alpha'-Trehalose 6-phosphate (R02737, EC 2.4.1.15). Catalysed by trehalose 6-phosphate synthase: otsA (c2310).
  alpha,alpha'-Trehalose 6-phosphate => D-Glucose + D-Glucose 6-phosphate. H2O + alpha,alpha'-Trehalose 6-phosphate <=> D-Glucose + D-Glucose 6-phosphate (R00837, EC 3.2.1.93). Catalysed by trehalose-6-phosphate hydrolase: treC (c5338).
  alpha,alpha'-Trehalose 6-phosphate => alpha,alpha-Trehalose. alpha,alpha'-Trehalose 6-phosphate + H2O <=> alpha,alpha-Trehalose + Orthophosphate (R02778, EC 3.1.3.12). Catalysed by trehalose 6-phosphate phosphatase: otsB (c2311).
  alpha,alpha-Trehalose => alpha,alpha'-Trehalose 6-phosphate. alpha,alpha-Trehalose + Protein N(pi)-phospho-L-histidine <=> alpha,alpha'-Trehalose 6-phosphate + Protein histidine (R02780, EC 2.7.1.201). Catalysed by sugar PTS system EIIA component: crr (c2952); trehalose PTS system EIIBC or EIIBCA component: treB (c5339).
  Cellobiose => D-Glucose. Cellobiose + H2O <=> 2 D-Glucose (R00306, EC 3.2.1.21). Catalysed by beta-glucosidase: bglX (c2663).
  Cellobiose => 6-Phospho-beta-D-glucosyl-(1,4)-D-glucose. Protein N(pi)-phospho-L-histidine + Cellobiose <=> Protein histidine + 6-Phospho-beta-D-glucosyl-(1,4)-D-glucose (R11172, EC 2.7.1.205). Catalysed by cellobiose PTS system EIIA component: c1957, celC (c2135); cellobiose PTS system EIIB component: c1959, celA (c2137); cellobiose PTS system EIIC component: c1958, celB (c2136).
  6-Phospho-beta-D-glucosyl-(1,4)-D-glucose => D-Glucose 6-phosphate + D-Glucose. 6-Phospho-beta-D-glucosyl-(1,4)-D-glucose + H2O <=> D-Glucose + D-Glucose 6-phosphate (R00839, EC 3.2.1.86). Catalysed by 6-phospho-beta-glucosidase: celF (c2133); 6-phospho-beta-glucosidase: c1955, bglA (c3482), bglB (c4643).
  Cellodextrin => Cellobiose + D-Glucose. Cellodextrin + (n-2) H2O <=> (n-2) D-Glucose + Cellobiose (R02887, EC 3.2.1.21). Catalysed by beta-glucosidase: bglX.
  Starch <=> Dextrin + Maltose (R02112, EC 3.2.1.1). Catalysed by alpha-amylase: amyA (c2342), malS (c4392).
  Maltose => D-Glucose. Maltose + H2O <=> 2 D-Glucose (R00028, EC 3.2.1.20). Catalysed by alpha-glucosidase: malZ (c0513), c4497.
  Maltose => Maltose 6'-phosphate. Protein N(pi)-phospho-L-histidine + Maltose <=> Protein histidine + Maltose 6'-phosphate (R04111, EC 2.7.1.208). Catalysed by sugar PTS system EIIA component: crr; maltose/glucose PTS system EIICB component: malX (c2013), c3408.
  Maltose => D-Glucose + Amylose. Amylose + n D-Glucose <=> n Maltose (R05196, EC 2.4.1.25). Catalysed by 4-alpha-glucanotransferase: malQ.
  Maltodextrin => Maltose. Maltodextrin + H2O <=> Maltose (R11262, EC 3.2.1.1). Catalysed by alpha-amylase: amyA, malS.
  Sucrose => D-Glucose + D-Fructose. Sucrose + H2O <=> D-Fructose + D-Glucose (R00801, EC 3.2.1.20). Catalysed by alpha-glucosidase: malZ, c4497.
  D-Fructose => D-Fructose 6-phosphate. ATP + D-Fructose <=> ADP + D-Fructose 6-phosphate (R00760, EC 2.7.1.4). Catalysed by fructokinase: c0503, c4482.
  UDP-glucose => Cellulose. UDP-glucose + Cellulose <=> UDP + Cellulose (R02889, EC 2.4.1.12). Catalysed by cellulose synthase (UDP-forming): yhjO (c4345).
  beta-D-Glucoside => D-Glucose. beta-D-Glucoside + H2O <=> D-Glucose + ROH (R03527, EC 3.2.1.21). Catalysed by beta-glucosidase: bglX.

## Compounds on the reference map, across all species
UDP-glucose; D-Glucose; D-Fructose 6-phosphate; Sucrose; D-Glucose 6-phosphate; D-Fructose; D-Glucose 1-phosphate; Cellobiose; Maltose; Isomaltose; Starch; Dextran; GDP-glucose; ADP-glucose; CDP-glucose; beta-D-Glucose 1-phosphate; alpha,alpha'-Trehalose 6-phosphate; Amylose; Dextrin; Cellulose; beta-D-Glucoside; 1,3-beta-D-Glucan; Cyclomaltodextrin; alpha,alpha-Trehalose; alpha-D-Glucose 1,6-bisphosphate; Levanbiose; Cellodextrin; Maltodextrin; Sucrose 6'-phosphate; Maltose 6'-phosphate; (2,1-beta-D-Fructosyl)n; 6-Phospho-beta-D-glucosyl-(1,4)-D-glucose; 3-Ketosucrose; Levan; 1-alpha-D-[(1->4)-alpha-D-Glucosyl](n-1)-alpha-D-glucopyranoside; Sucrose 6-phosphate; alpha-Maltose 1-phosphate

## Modules complete in this genome
  Glycogen degradation, glycogen => glucose-6P (M00855)
  Glycogen biosynthesis, glucose-1P => glycogen/starch (M00854)

## Related pathways
  Glycolysis / Gluconeogenesis; Mycolic acid biosynthesis; Amino sugar and nucleotide sugar metabolism
